One subsystem of Rhizobium leguminosarum bv. viciae 3841 (ModelSEED/ProjectNotebooks), a genome-scale metabolic model of Rhizobium johnstonii 3841: 3 reactions and 3 genes.
The model file names no subsystems; reactions are grouped by the subsystem or pathway that their identifiers have in BiGG, VMH, KEGG or MetaCyc, so a group may be only a fragment of its pathway.

1. D-Gluconate:NADP+ 5-oxidoreductase, EC 1.1.1.69
   GLCN + NADP ⇌ 5-Dehydrogluconate + H+ + NADPH  (cytosol)
   Genes: peg_6885 or peg_5182

2. L-Idonate:NADP oxidoreductase, EC 1.1.1.128, 1.1.1.264
   NADP + L-Idonate ⇌ 5-Dehydrogluconate + H+ + NADPH  (cytosol)
   Genes: peg_6883

3. L-Idonate:NAD oxidoreductase, EC 1.1.1.264, 1.1.1.366
   NAD + L-Idonate ⇌ 5-Dehydrogluconate + H+ + NADH  (cytosol)
   Genes: peg_6883

Genes: peg_6885, peg_5182, peg_6883

Subsystem: L-idonate degradation